# Cardiolipin Biosynthesis CL(18:4(6Z,9Z,12Z,15Z)/20:5(5Z,8Z,11Z,14Z,17Z)/16:1(9Z)/20:3(11Z,14Z,17Z)) (SMP0220280)

Organism: Homo sapiens
Category: Metabolite Pathway / Metabolic

## Description
Cardiolipin (CL) is an important component of the inner mitochondrial membrane where it constitutes about 20% of the total lipid composition. It is essential for the optimal function of numerous enzymes that are involved in mitochondrial energy metabolism (Wikipedia). Cardiolipin biosynthesis occurs mainly in the mitochondria, but there also exists an alternative synthesis route for CDP-diacylglycerol that takes place in the endoplasmic reticulum. This second route may supplement this pathway. All membrane-localized enzymes are coloured dark green in the image. First, dihydroxyacetone phosphate (or glycerone phosphate) from glycolysis is used by the cytosolic enzyme glycerol-3-phosphate dehydrogenase [NAD(+)] to synthesize sn-glycerol 3-phosphate. Second, the mitochondrial outer membrane enzyme glycerol-3-phosphate acyltransferase esterifies an acyl-group to the sn-1 position of sn-glycerol 3-phosphate to form 1-acyl-sn-glycerol 3-phosphate (lysophosphatidic acid or LPA). Third, the enzyme 1-acyl-sn-glycerol-3-phosphate acyltransferase converts LPA into phosphatidic acid (PA or 1,2-diacyl-sn-glycerol 3-phosphate) by esterifying an acyl-group to the sn-2 position of the glycerol backbone. PA is then transferred to the inner mitochondrial membrane to continue cardiolipin synthesis. Fourth, magnesium-dependent phosphatidate cytidylyltransferase catalyzes the conversion of PA into CDP-diacylglycerol. Fifth, CDP-diacylglycerol--glycerol-3-phosphate 3-phosphatidyltransferase synthesizes phosphatidylglycerophosphate (PGP). Sixth, phosphatidylglycerophosphatase and protein-tyrosine phosphatase dephosphorylates PGP to form phosphatidylglycerol (PG). Last, cardiolipin synthase catalyzes the synthesis of cardiolipin by transferring a phosphatidyl group from a second CDP-diacylglycerol to PG. It requires a divalent metal cation cofactor.

## Reactions among these elements
1. Dihydroxyacetone phosphate + NADH => Glycerol 3-phosphate + NAD; catalysed by Glycerol-3-phosphate dehydrogenase [NAD(+)], cytoplasmic (GPD1)
2. Stearidonoyl-CoA + Glycerol 3-phosphate => Coenzyme A + LysoPA(18:4(6Z,9Z,12Z,15Z)/0:0); catalysed by Glycerol-3-phosphate acyltransferase (GPAM)
3. LysoPA(18:4(6Z,9Z,12Z,15Z)/0:0) + Eicosapentaenoyl-CoA => Coenzyme A + PA(18:4(6Z,9Z,12Z,15Z)/20:5(5Z,8Z,11Z,14Z,17Z)); catalysed by 1-Acyl-sn-glycerol-3-phosphate acyltransferase epsilon

## Proteins
Glycerol-3-phosphate dehydrogenase [NAD(+)], cytoplasmic (GPD1, P21695); 1-Acyl-sn-glycerol-3-phosphate acyltransferase epsilon (AGPAT5, Q9NUQ2); Phosphatidate cytidylyltransferase 2 (CDS2, O95674); CDP-diacylglycerol--glycerol-3-phosphate 3-phosphatidyltransferase, mitochondrial (PGS1, Q32NB8); Phosphatidylglycerophosphatase and protein-tyrosine phosphatase 1 (PTPMT1, Q8WUK0); Cardiolipin synthase (CRLS1, Q9UJA2); Glycerol-3-phosphate acyltransferase

## Genes in the diagram
GPAM

## Metabolites
Coenzyme A; Cytidine monophosphate; Cytidine triphosphate; Dihydroxyacetone phosphate; Eicosapentaenoyl-CoA; Glycerol 3-phosphate; Hydrogen Ion; LysoPA(18:4(6Z,9Z,12Z,15Z)/0:0); NAD; NADH; PA(18:4(6Z,9Z,12Z,15Z)/20:5(5Z,8Z,11Z,14Z,17Z)); PG(16:0/16:0); Phosphate; Pyrophosphate; Stearidonoyl-CoA; Water

## References
PMID 16678169, PMID 21173190, PMID 22409430, PMID 16460752, PMID 24549054, PMID 7772607, PMID 14702039, PMID 17974005